NAD de novo biosynthesis IV (anaerobic) in an organism or community that the file does not name
Subsystem of Andres (Talon-Jost/SynCom), a genome-scale metabolic model of an organism or community that the file does not name. It holds 5 reactions and 5 genes.

1. ATP:nicotinamide-nucleotide adenylyltransferase (rxn00105_c0), EC 2.7.7.18
   ATP + Nicotinamide ribonucleotide <=> PPi + NAD  (cytosol)
   Genes: gnl_DSMZ_unitig_0_quiver_consensus_6218911_6218276

2. glycerone phosphate:iminosuccinate alkyltransferase (cyclizing) (rxn02988_c0), EC 2.5.1.72
   Iminoaspartate + Glycerone-phosphate => 2 H2O + Phosphate + Quinolinate  (cytosol)
   Genes: gnl_DSMZ_unitig_0_quiver_consensus_5314300_5313245

3. Nicotinate-nucleotide:pyrophosphate phosphoribosyltransferase (carboxylating) (rxn02402_c0), EC 2.4.2.19
   H+ + PRPP + Quinolinate => PPi + CO2 + Nicotinate ribonucleotide  (cytosol)
   Genes: gnl_DSMZ_unitig_0_quiver_consensus_967155_966331

4. ATP:nicotinamide-nucleotide adenylyltransferase (rxn02155_c0), EC 2.7.7.18
   ATP + Nicotinate ribonucleotide <=> PPi + Deamido-NAD  (cytosol)
   Genes: gnl_DSMZ_unitig_0_quiver_consensus_6218911_6218276

5. deamido-NAD+:ammonia ligase (AMP-forming) (rxn00138_c0), EC 6.3.1.5
   NH3 + ATP + Deamido-NAD => PPi + 2 H+ + NAD + AMP  (cytosol)
   Genes: gnl_DSMZ_unitig_0_quiver_consensus_2491153_2491899 or gnl_DSMZ_unitig_0_quiver_consensus_686701_685877

Genes: gnl_DSMZ_unitig_0_quiver_consensus_6218911_6218276, gnl_DSMZ_unitig_0_quiver_consensus_2491153_2491899, gnl_DSMZ_unitig_0_quiver_consensus_686701_685877, gnl_DSMZ_unitig_0_quiver_consensus_967155_966331, gnl_DSMZ_unitig_0_quiver_consensus_5314300_5313245